Bacterial secretion system - Escherichia coli O9 HS (commensal)
KEGG pathway ecx03070
Organism: Escherichia coli O9 HS (commensal) (Prokaryotes > Bacteria > Enterobacteria > Escherichia)
Projected from a reference pathway through KEGG orthologs, so not all of it need apply to this organism.
Class: Environmental Information Processing > Membrane transport

Gram-negative bacteria secrete a wide range of proteins whose functions include biogenesis of organelles, such as pilli and flagella, nutrient acquisition, virulence, and efflux of drugs and other toxins. Six distinct secretion systems have been shown to mediate protein export through the inner and outer membranes of Gram-negative bacteria. These pathways are highly conserved throughout the Gram-negative bacterial species. In Gram-positive bacteria, secreted proteins are commonly translocated across the single membrane by the Sec pathway or the two-arginine (Tat) pathway.

## Genes
- tolC (EcHS_A3213): outer membrane protein TolC [K12340]
- eprI (EcHS_A3010): type III secretion apparatus needle protein [K03221]
- epaO (EcHS_A3019): type III secretion apparatus protein EpaO [K03225]
- gspD2 (EcHS_A3138): general secretion pathway protein D [K02453]
- gspD1 (EcHS_A3519): general secretion pathway protein D [K02453]
- gspC2 (EcHS_A3518): general secretion pathway protein C [K02452]
- gspC1 (EcHS_A3139): general secretion pathway protein C [K02452]
- gspF2 (EcHS_A3136): general secretion pathway protein F [K02455]
- gspF1 (EcHS_A3521): general secretion pathway protein F [K02455]
- gspG2 (EcHS_A3135): general secretion pathway protein G [K02456]
- gspG1 (EcHS_A3522): general secretion pathway protein G [K02456]
- gspH2 (EcHS_A3134): general secretion pathway protein H [K02457]
- gspH1 (EcHS_A3523): general secretion pathway protein H [K02457]
- gspI2 (EcHS_A3133): general secretion pathway protein I [K02458]
- gspI1 (EcHS_A3524): general secretion pathway protein I [K02458]
- gspJ1 (EcHS_A3525): general secretion pathway protein J [K02459]
- gspJ2 (EcHS_A3132): general secretion pathway protein J [K02459]
- gspK1 (EcHS_A3526): general secretion pathway protein K [K02460]
- gspK (EcHS_A3131): general secretion pathway protein K [K02460]
- gspL2 (EcHS_A3130): general secretion pathway protein L [K02461]
- gspL1 (EcHS_A3527): general secretion pathway protein L [K02461]
- gspM (EcHS_A3129): general secretion pathway protein M [K02462]
- EcHS_A3528: general secretion pathway protein M [K02462]
- gspE2 (EcHS_A3137): general secretory pathway protein E [K02454; EC 7.4.2.8]
- gspE1 (EcHS_A3520): general secretory pathway protein E [K02454; EC 7.4.2.8]
- gspO (EcHS_A3529): type 4 prepilin peptidase [K02464; EC 3.4.23.43, 2.1.1.-]
- secD (EcHS_A0478): protein-export membrane protein SecD [K03072]
- secF (EcHS_A0479): protein-export membrane protein SecF [K03074]
- secE (EcHS_A4214): preprotein translocase subunit secE [K03073]
- secG (EcHS_A3367): preprotein translocase, SecG subunit [K03075]
- secY (EcHS_A3494): preprotein translocase, SecY subunit [K03076]
- yajC (EcHS_A0477): preprotein translocase, YajC subunit [K03210]
- EcHS_A3919: inner membrane protein OxaA [K03217]
- secA (EcHS_A0104): preprotein translocase, SecA subunit [K03070; EC 7.4.2.8]
- secM (EcHS_A0103): secretion monitor protein [K13301]
- ftsY (EcHS_A3663): cell division protein FtsY [K03110]
- secB (EcHS_A3821): protein-export chaperone SecB [K03071]
- ffh (EcHS_A2769): signal recognition particle protein [K03106; EC 3.6.5.4]
- tatA (EcHS_A4060): sec-independent protein translocase protein tatA [K03116]
- tatB (EcHS_A4061): twin arginine-targeting protein translocase TatB [K03117]
- tatC (EcHS_A4062): twin arginine-targeting protein translocase TatC [K03118]
- tatA2 (EcHS_A0678): sec-independent protein translocase protein TatA [K03425]
- EcHS_A0243: type VI secretion system Vgr family protein [K11904]
- EcHS_A0616: type VI secretion system Vgr family protein [K11904]
- EcHS_A0241: conserved hypothetical protein [K11903]
- EcHS_A0232: type VI secretion lipoprotein, VC_A0113 family [K11906]
- EcHS_A0226: conserved hypothetical protein [K11891]
- EcHS_A0230: conserved hypothetical protein [K11892]
- clpV (EcHS_A0229): type VI secretion ATPase, ClpV1 family [K11907]
